Rhodosporidium toruloides-GEM_v1.3.0 (SysBioChalmers/MESBcourse): Tyrosine metabolism
Organism: Rhodotorula toruloides NP11
79 reactions and 16 genes.
The model file names no subsystems; reactions are grouped by the subsystem or pathway that their identifiers have in BiGG, VMH, KEGG or MetaCyc, so a group may be only a fragment of its pathway.

1. mitochondrial alcohol dehydrogenase (r_0165_EXP_1), EC 1.1.1.1
   0.00303373 prot_M7XN51 [cytoplasm] + acetaldehyde [mitochondrion] + H+ [mitochondrion] + NADH [mitochondrion] -> ethanol [mitochondrion] + NAD [mitochondrion]
   Genes: RHTO_03062
   Rhea 25290; KEGG R00754; MetaNetX MNXR95725
   Note: Included by getModelFromHomology

2. mitochondrial alcohol dehydrogenase (r_0165_EXP_2), EC 1.1.1.1
   0.00304413 prot_M7X5K1 [cytoplasm] + acetaldehyde [mitochondrion] + H+ [mitochondrion] + NADH [mitochondrion] -> ethanol [mitochondrion] + NAD [mitochondrion]
   Genes: RHTO_03098
   Rhea 25290; KEGG R00754; MetaNetX MNXR95725
   Note: Included by getModelFromHomology

3. mitochondrial alcohol dehydrogenase (r_0165_EXP_3), EC 1.1.1.1
   0.00301381 prot_M7XKX2 [cytoplasm] + acetaldehyde [mitochondrion] + H+ [mitochondrion] + NADH [mitochondrion] -> ethanol [mitochondrion] + NAD [mitochondrion]
   Genes: RHTO_04708
   Rhea 25290; KEGG R00754; MetaNetX MNXR95725
   Note: Included by getModelFromHomology

4. aldehyde dehydrogenase (2-methylbutanol, NAD) (r_0166_EXP_1), EC 1.1.1.-, 1.1.1.1, 1.1.1.284
   0.00645082 prot_M7XN51 + 2-methylbutanal + H+ + NADH -> 2-methylbutanol + NAD  (cytoplasm)
   Genes: RHTO_03062
   MetaNetX MNXR95716
   Note: Included by getModelFromHomology

5. aldehyde dehydrogenase (2-methylbutanol, NAD) (r_0166_EXP_2), EC 1.1.1.-, 1.1.1.1, 1.1.1.284
   0.00647293 prot_M7X5K1 + 2-methylbutanal + H+ + NADH -> 2-methylbutanol + NAD  (cytoplasm)
   Genes: RHTO_03098
   MetaNetX MNXR95716
   Note: Included by getModelFromHomology

6. aldehyde dehydrogenase (2-methylbutanol, NAD) (r_0166_EXP_3), EC 1.1.1.-, 1.1.1.1, 1.1.1.284
   0.326626 prot_M7XJI6 + 2-methylbutanal + H+ + NADH -> 2-methylbutanol + NAD  (cytoplasm)
   Genes: RHTO_03559
   MetaNetX MNXR95716
   Note: Included by getModelFromHomology

7. aldehyde dehydrogenase (2-methylbutanol, NAD) (r_0167_EXP_1), EC 1.1.1.1
   0.00645082 prot_M7XN51 [cytoplasm] + 2-methylbutanal [mitochondrion] + H+ [mitochondrion] + NADH [mitochondrion] -> 2-methylbutanol [mitochondrion] + NAD [mitochondrion]
   Genes: RHTO_03062
   MetaNetX MNXR95716
   Note: Included by getModelFromHomology

8. aldehyde dehydrogenase (2-methylbutanol, NAD) (r_0167_EXP_2), EC 1.1.1.1
   0.00647293 prot_M7X5K1 [cytoplasm] + 2-methylbutanal [mitochondrion] + H+ [mitochondrion] + NADH [mitochondrion] -> 2-methylbutanol [mitochondrion] + NAD [mitochondrion]
   Genes: RHTO_03098
   MetaNetX MNXR95716
   Note: Included by getModelFromHomology

9. aldehyde dehydrogenase (2-methylbutanol, NAD) (r_0167_EXP_3), EC 1.1.1.1
   0.00640846 prot_M7XKX2 [cytoplasm] + 2-methylbutanal [mitochondrion] + H+ [mitochondrion] + NADH [mitochondrion] -> 2-methylbutanol [mitochondrion] + NAD [mitochondrion]
   Genes: RHTO_04708
   MetaNetX MNXR95716
   Note: Included by getModelFromHomology

10. aldehyde dehydrogenase (2-phenylethanol, NAD) (r_0169_EXP_1), EC 1.1.1.-, 1.1.1.1, 1.1.1.284
   0.00645082 prot_M7XN51 + H+ + NADH + phenylacetaldehyde -> 2-phenylethanol + NAD  (cytoplasm)
   Genes: RHTO_03062
   KEGG R02611; MetaNetX MNXR95722
   Note: Included by getModelFromHomology

11. aldehyde dehydrogenase (2-phenylethanol, NAD) (r_0169_EXP_2), EC 1.1.1.-, 1.1.1.1, 1.1.1.284
   0.00647293 prot_M7X5K1 + H+ + NADH + phenylacetaldehyde -> 2-phenylethanol + NAD  (cytoplasm)
   Genes: RHTO_03098
   KEGG R02611; MetaNetX MNXR95722
   Note: Included by getModelFromHomology

12. aldehyde dehydrogenase (2-phenylethanol, NAD) (r_0169_EXP_3), EC 1.1.1.-, 1.1.1.1, 1.1.1.284
   0.326626 prot_M7XJI6 + H+ + NADH + phenylacetaldehyde -> 2-phenylethanol + NAD  (cytoplasm)
   Genes: RHTO_03559
   KEGG R02611; MetaNetX MNXR95722
   Note: Included by getModelFromHomology

13. aldehyde dehydrogenase (2-phenylethanol, NAD) (r_0170_EXP_1), EC 1.1.1.1
   0.00645082 prot_M7XN51 [cytoplasm] + H+ [mitochondrion] + NADH [mitochondrion] + phenylacetaldehyde [mitochondrion] -> 2-phenylethanol [mitochondrion] + NAD [mitochondrion]
   Genes: RHTO_03062
   KEGG R02611; MetaNetX MNXR95722
   Note: Included by getModelFromHomology

14. aldehyde dehydrogenase (2-phenylethanol, NAD) (r_0170_EXP_2), EC 1.1.1.1
   0.00647293 prot_M7X5K1 [cytoplasm] + H+ [mitochondrion] + NADH [mitochondrion] + phenylacetaldehyde [mitochondrion] -> 2-phenylethanol [mitochondrion] + NAD [mitochondrion]
   Genes: RHTO_03098
   KEGG R02611; MetaNetX MNXR95722
   Note: Included by getModelFromHomology

15. aldehyde dehydrogenase (2-phenylethanol, NAD) (r_0170_EXP_3), EC 1.1.1.1
   0.00640846 prot_M7XKX2 [cytoplasm] + H+ [mitochondrion] + NADH [mitochondrion] + phenylacetaldehyde [mitochondrion] -> 2-phenylethanol [mitochondrion] + NAD [mitochondrion]
   Genes: RHTO_04708
   KEGG R02611; MetaNetX MNXR95722
   Note: Included by getModelFromHomology

16. aldehyde dehydrogenase (3-aminopropanal, NAD) (r_0172_EXP_1), EC 1.2.1.3
   3-aminopropanal + H2O + NAD -> beta-alanine + 2 H+ + NADH  (cytoplasm)
   Genes: RHTO0S_21e01882g
   Rhea 30695; KEGG R00904; MetaNetX MNXR95748
   Note: Included by getModelFromHomology

17. aldehyde dehydrogenase (3-aminopropanal, NAD) (r_0172_EXP_2), EC 1.2.1.3
   0.0590637 prot_M7WN91 + 3-aminopropanal + H2O + NAD -> beta-alanine + 2 H+ + NADH  (cytoplasm)
   Genes: RHTO_04310
   Rhea 30695; KEGG R00904; MetaNetX MNXR95748
   Note: Included by getModelFromHomology

18. aldehyde dehydrogenase (3-aminopropanal, NAD) (r_0172_EXP_3), EC 1.2.1.3
   0.0666458 prot_M7X6W7 + 3-aminopropanal + H2O + NAD -> beta-alanine + 2 H+ + NADH  (cytoplasm)
   Genes: RHTO_04425
   Rhea 30695; KEGG R00904; MetaNetX MNXR95748
   Note: Included by getModelFromHomology

19. aldehyde dehydrogenase (3-aminopropanal, NAD) (r_0172_EXP_4), EC 1.2.1.3
   0.0641111 prot_M7WLP6 + 3-aminopropanal + H2O + NAD -> beta-alanine + 2 H+ + NADH  (cytoplasm)
   Genes: RHTO_05680
   Rhea 30695; KEGG R00904; MetaNetX MNXR95748
   Note: Included by getModelFromHomology

20. aldehyde dehydrogenase (3-aminopropanal, NAD) (r_0172_EXP_5), EC 1.2.1.3
   0.0629479 prot_M7WKL7 + 3-aminopropanal + H2O + NAD -> beta-alanine + 2 H+ + NADH  (cytoplasm)
   Genes: RHTO_05838
   Rhea 30695; KEGG R00904; MetaNetX MNXR95748
   Note: Included by getModelFromHomology

21. aldehyde dehydrogenase (isoamyl alcohol, NAD) (r_0179_EXP_1), EC 1.1.1.-, 1.1.1.1, 1.1.1.284
   0.00645082 prot_M7XN51 + 3-methylbutanal + H+ + NADH -> isoamylol + NAD  (cytoplasm)
   Genes: RHTO_03062
   Rhea 18529; KEGG R05685; MetaNetX MNXR138038
   Note: Included by getModelFromHomology

22. aldehyde dehydrogenase (isoamyl alcohol, NAD) (r_0179_EXP_2), EC 1.1.1.-, 1.1.1.1, 1.1.1.284
   0.00647293 prot_M7X5K1 + 3-methylbutanal + H+ + NADH -> isoamylol + NAD  (cytoplasm)
   Genes: RHTO_03098
   Rhea 18529; KEGG R05685; MetaNetX MNXR138038
   Note: Included by getModelFromHomology

23. aldehyde dehydrogenase (isoamyl alcohol, NAD) (r_0179_EXP_3), EC 1.1.1.-, 1.1.1.1, 1.1.1.284
   0.326626 prot_M7XJI6 + 3-methylbutanal + H+ + NADH -> isoamylol + NAD  (cytoplasm)
   Genes: RHTO_03559
   Rhea 18529; KEGG R05685; MetaNetX MNXR138038
   Note: Included by getModelFromHomology

24. aldehyde dehydrogenase (isoamyl alcohol, NAD) (r_0180_EXP_1), EC 1.1.1.1
   0.00645082 prot_M7XN51 [cytoplasm] + 3-methylbutanal [mitochondrion] + H+ [mitochondrion] + NADH [mitochondrion] -> isoamylol [mitochondrion] + NAD [mitochondrion]
   Genes: RHTO_03062
   Rhea 18529; KEGG R05685; MetaNetX MNXR138038
   Note: Included by getModelFromHomology

25. aldehyde dehydrogenase (isoamyl alcohol, NAD) (r_0180_EXP_2), EC 1.1.1.1
   0.00647293 prot_M7X5K1 [cytoplasm] + 3-methylbutanal [mitochondrion] + H+ [mitochondrion] + NADH [mitochondrion] -> isoamylol [mitochondrion] + NAD [mitochondrion]
   Genes: RHTO_03098
   Rhea 18529; KEGG R05685; MetaNetX MNXR138038
   Note: Included by getModelFromHomology

26. aldehyde dehydrogenase (isoamyl alcohol, NAD) (r_0180_EXP_3), EC 1.1.1.1
   0.00640846 prot_M7XKX2 [cytoplasm] + 3-methylbutanal [mitochondrion] + H+ [mitochondrion] + NADH [mitochondrion] -> isoamylol [mitochondrion] + NAD [mitochondrion]
   Genes: RHTO_04708
   Rhea 18529; KEGG R05685; MetaNetX MNXR138038
   Note: Included by getModelFromHomology

27. aldehyde dehydrogenase (isobutyl alcohol, NAD) (r_0182_EXP_1), EC 1.1.1.-, 1.1.1.1, 1.1.1.284
   0.00645082 prot_M7XN51 + H+ + isobutyraldehyde + NADH -> isobutanol + NAD  (cytoplasm)
   Genes: RHTO_03062
   MetaNetX MNXR95718
   Note: Included by getModelFromHomology

28. aldehyde dehydrogenase (isobutyl alcohol, NAD) (r_0182_EXP_2), EC 1.1.1.-, 1.1.1.1, 1.1.1.284
   0.00647293 prot_M7X5K1 + H+ + isobutyraldehyde + NADH -> isobutanol + NAD  (cytoplasm)
   Genes: RHTO_03098
   MetaNetX MNXR95718
   Note: Included by getModelFromHomology

29. aldehyde dehydrogenase (isobutyl alcohol, NAD) (r_0182_EXP_3), EC 1.1.1.-, 1.1.1.1, 1.1.1.284
   0.326626 prot_M7XJI6 + H+ + isobutyraldehyde + NADH -> isobutanol + NAD  (cytoplasm)
   Genes: RHTO_03559
   MetaNetX MNXR95718
   Note: Included by getModelFromHomology

30. aldehyde dehydrogenase (isobutyl alcohol, NAD) (r_0183_EXP_1), EC 1.1.1.1
   0.00645082 prot_M7XN51 [cytoplasm] + H+ [mitochondrion] + isobutyraldehyde [mitochondrion] + NADH [mitochondrion] -> isobutanol [mitochondrion] + NAD [mitochondrion]
   Genes: RHTO_03062
   MetaNetX MNXR95718
   Note: Included by getModelFromHomology

31. aldehyde dehydrogenase (isobutyl alcohol, NAD) (r_0183_EXP_2), EC 1.1.1.1
   0.00647293 prot_M7X5K1 [cytoplasm] + H+ [mitochondrion] + isobutyraldehyde [mitochondrion] + NADH [mitochondrion] -> isobutanol [mitochondrion] + NAD [mitochondrion]
   Genes: RHTO_03098
   MetaNetX MNXR95718
   Note: Included by getModelFromHomology

32. aldehyde dehydrogenase (isobutyl alcohol, NAD) (r_0183_EXP_3), EC 1.1.1.1
   0.00640846 prot_M7XKX2 [cytoplasm] + H+ [mitochondrion] + isobutyraldehyde [mitochondrion] + NADH [mitochondrion] -> isobutanol [mitochondrion] + NAD [mitochondrion]
   Genes: RHTO_04708
   MetaNetX MNXR95718
   Note: Included by getModelFromHomology

33. aldehyde dehydrogenase (phenylacetaldehyde, NAD) (r_0185_EXP_1), EC 1.2.1.3
   0.283506 prot_M7WN91 + H2O + NAD + phenylacetaldehyde -> 2 H+ + NADH + phenylacetic acid  (cytoplasm)
   Genes: RHTO_04310
   Rhea 21392; KEGG R02536; MetaNetX MNXR95743;MNXR141948
   Note: Included by getModelFromHomology

34. aldehyde dehydrogenase (phenylacetaldehyde, NAD) (r_0185_EXP_2), EC 1.2.1.3
   0.3199 prot_M7X6W7 + H2O + NAD + phenylacetaldehyde -> 2 H+ + NADH + phenylacetic acid  (cytoplasm)
   Genes: RHTO_04425
   Rhea 21392; KEGG R02536; MetaNetX MNXR95743;MNXR141948
   Note: Included by getModelFromHomology

35. aldehyde dehydrogenase (phenylacetaldehyde, NAD) (r_0185_EXP_3), EC 1.2.1.3
   0.30215 prot_M7WKL7 + H2O + NAD + phenylacetaldehyde -> 2 H+ + NADH + phenylacetic acid  (cytoplasm)
   Genes: RHTO_05838
   Rhea 21392; KEGG R02536; MetaNetX MNXR95743;MNXR141948
   Note: Included by getModelFromHomology

36. aldehyde dehydrogenase (tryptophol, NAD) (r_0186_EXP_1), EC 1.1.1.-, 1.1.1.1, 1.1.1.284
   0.00645082 prot_M7XN51 + H+ + indol-3-ylacetaldehyde + NADH -> NAD + tryptophol  (cytoplasm)
   Genes: RHTO_03062
   Rhea 14873; KEGG R02679; MetaNetX MNXR95724
   Note: Included by getModelFromHomology

37. aldehyde dehydrogenase (tryptophol, NAD) (r_0186_EXP_2), EC 1.1.1.-, 1.1.1.1, 1.1.1.284
   0.00647293 prot_M7X5K1 + H+ + indol-3-ylacetaldehyde + NADH -> NAD + tryptophol  (cytoplasm)
   Genes: RHTO_03098
   Rhea 14873; KEGG R02679; MetaNetX MNXR95724
   Note: Included by getModelFromHomology

38. aldehyde dehydrogenase (tryptophol, NAD) (r_0186_EXP_3), EC 1.1.1.-, 1.1.1.1, 1.1.1.284
   0.326626 prot_M7XJI6 + H+ + indol-3-ylacetaldehyde + NADH -> NAD + tryptophol  (cytoplasm)
   Genes: RHTO_03559
   Rhea 14873; KEGG R02679; MetaNetX MNXR95724
   Note: Included by getModelFromHomology

39. aldehyde dehydrogenase (tryptophol, NAD) (r_0187_EXP_1), EC 1.1.1.1
   0.00645082 prot_M7XN51 [cytoplasm] + H+ [mitochondrion] + indol-3-ylacetaldehyde [mitochondrion] + NADH [mitochondrion] -> NAD [mitochondrion] + tryptophol [mitochondrion]
   Genes: RHTO_03062
   Rhea 14873; KEGG R02679; MetaNetX MNXR95724
   Note: Included by getModelFromHomology

40. aldehyde dehydrogenase (tryptophol, NAD) (r_0187_EXP_2), EC 1.1.1.1
   0.00647293 prot_M7X5K1 [cytoplasm] + H+ [mitochondrion] + indol-3-ylacetaldehyde [mitochondrion] + NADH [mitochondrion] -> NAD [mitochondrion] + tryptophol [mitochondrion]
   Genes: RHTO_03098
   Rhea 14873; KEGG R02679; MetaNetX MNXR95724
   Note: Included by getModelFromHomology

41. aldehyde dehydrogenase (tryptophol, NAD) (r_0187_EXP_3), EC 1.1.1.1
   0.00640846 prot_M7XKX2 [cytoplasm] + H+ [mitochondrion] + indol-3-ylacetaldehyde [mitochondrion] + NADH [mitochondrion] -> NAD [mitochondrion] + tryptophol [mitochondrion]
   Genes: RHTO_04708
   Rhea 14873; KEGG R02679; MetaNetX MNXR95724
   Note: Included by getModelFromHomology

42. formaldehyde dehydrogenase (r_0443), EC 1.1.1.-, 1.1.1.1, 1.1.1.284
   42.2045 prot_M7XJI6 + formaldehyde + glutathione + NAD -> H+ + NADH + S-formylglutathione  (cytoplasm)
   Genes: RHTO_03559
   MetaNetX MNXR99236
   Note: Included by getModelFromHomology

43. succinate-semialdehyde dehydrogenase (NADP) (r_1023), EC 1.2.1.16
   0.708825 prot_M7WSZ7 + H2O + NADP(+) + succinic semialdehyde -> 2 H+ + NADPH + succinate  (cytoplasm)
   Genes: RHTO_02062
   Rhea 13213; KEGG R00714; MetaNetX MNXR104541
   Note: Included by getModelFromHomology

44. 2-aminoadipate transaminase (r_0018), EC 2.6.1.39, 2.6.1.57, 2.6.1.7
   0.0093281 prot_M7XIA6 + 2-oxoadipic acid + L-glutamate -> 2-oxoglutarate + L-2-aminoadipate  (cytoplasm)
   Genes: RHTO_07353
   Rhea 12601; KEGG R01939; MetaNetX MNXR95160
   Note: Included by getModelFromHomology

45. 2-aminoadipate transaminase (reversible) (r_0018_REV), EC 2.6.1.39, 2.6.1.57, 2.6.1.7
   0.0516737 prot_M7XIA6 + 2-oxoglutarate + L-2-aminoadipate -> 2-oxoadipic acid + L-glutamate  (cytoplasm)
   Genes: RHTO_07353
   Rhea 12601; KEGG R01939; MetaNetX MNXR95160
   Note: Included by getModelFromHomology

46. aspartate transaminase (reversible) (r_0216_REV), EC 2.6.1.1
   0.0203673 prot_M7WZC3 + L-glutamate + oxaloacetate -> 2-oxoglutarate + L-aspartate  (cytoplasm)
   Genes: RHTO_00425
   Rhea 21824; KEGG R00355; MetaNetX MNXR96079
   Note: Included by getModelFromHomology

47. aspartate transaminase (r_0216), EC 2.6.1.1
   0.0257474 prot_M7WZC3 + 2-oxoglutarate + L-aspartate -> L-glutamate + oxaloacetate  (cytoplasm)
   Genes: RHTO_00425
   Rhea 21824; KEGG R00355; MetaNetX MNXR96079
   Note: Included by getModelFromHomology

48. histidinol-phosphate transaminase (r_0538), EC 2.6.1.9
   0.00395403 prot_M7X2E6 + 3-(imidazol-4-yl)-2-oxopropyl dihydrogen phosphate + L-glutamate -> 2-oxoglutarate + L-histidinol phosphate  (cytoplasm)
   Genes: RHTO_06254
   Rhea 23744; KEGG R03243; MetaNetX MNXR95852
   Note: Included by getModelFromHomology

49. L-erythro-4-hydroxyglutamate:2-oxoglutarate aminotransferase (r_0681), EC 2.6.1.1
   0.0423792 prot_M7WZC3 + 2-oxoglutarate + erythro-4-hydroxy-L-glutamic acid -> 4-hydroxy-2-oxoglutarate + L-glutamate  (cytoplasm)
   Genes: RHTO_00425
   MetaNetX MNXR97908
   Note: Included by getModelFromHomology

50. phenylalanine transaminase (reversible) (r_0851_REV_EXP_1), EC 2.6.1.39, 2.6.1.57
   0.0145748 prot_M7X6L8 + keto-phenylpyruvate + L-glutamate -> 2-oxoglutarate + L-phenylalanine  (cytoplasm)
   Genes: RHTO_00143
   Rhea 25152; MetaNetX MNXR126234
   Note: Identified by MENECO to produce biomass components

51. phenylalanine transaminase (r_0851_EXP_1), EC 2.6.1.39, 2.6.1.57
   0.0145748 prot_M7X6L8 + 2-oxoglutarate + L-phenylalanine -> keto-phenylpyruvate + L-glutamate  (cytoplasm)
   Genes: RHTO_00143
   Rhea 25152; MetaNetX MNXR126234
   Note: Identified by MENECO to produce biomass components

52. phenylalanine transaminase (reversible) (r_0851_REV_EXP_2), EC 2.6.1.39, 2.6.1.57
   0.0136083 prot_M7X1I9 + keto-phenylpyruvate + L-glutamate -> 2-oxoglutarate + L-phenylalanine  (cytoplasm)
   Genes: RHTO_07034
   Rhea 25152; MetaNetX MNXR126234
   Note: Identified by MENECO to produce biomass components

53. phenylalanine transaminase (r_0851_EXP_2), EC 2.6.1.39, 2.6.1.57
   0.0136083 prot_M7X1I9 + 2-oxoglutarate + L-phenylalanine -> keto-phenylpyruvate + L-glutamate  (cytoplasm)
   Genes: RHTO_07034
   Rhea 25152; MetaNetX MNXR126234
   Note: Identified by MENECO to produce biomass components

54. phenylalanine transaminase (reversible) (r_2117_REV), EC 2.6.1.57, 2.6.1.7
   0.0106039 prot_M7X1I9 + keto-phenylpyruvate + L-alanine -> L-phenylalanine + pyruvate  (cytoplasm)
   Genes: RHTO_07034
   Rhea 13053; MetaNetX MNXR125716
   Note: Identified by MENECO to produce biomass components

55. phenylalanine transaminase (r_2117), EC 2.6.1.57, 2.6.1.7
   0.0136083 prot_M7X1I9 + L-phenylalanine + pyruvate -> keto-phenylpyruvate + L-alanine  (cytoplasm)
   Genes: RHTO_07034
   Rhea 13053; MetaNetX MNXR125716
   Note: Identified by MENECO to produce biomass components

56. tryptophan transaminase (r_2118), EC 2.6.1.57, 2.6.1.7
   0.0466571 prot_M7X1I9 + keto-phenylpyruvate + L-tryptophan -> indole-3-pyruvate + L-phenylalanine  (cytoplasm)
   Genes: RHTO_07034
   Rhea 13741; MetaNetX MNXR125745
   Note: Identified by MENECO to produce biomass components

57. tyrosine transaminase (r_2119), EC 2.6.1.57, 2.6.1.7
   0.0106039 prot_M7X1I9 + 3-(4-hydroxyphenyl)pyruvate + L-alanine -> L-tyrosine + pyruvate  (cytoplasm)
   Genes: RHTO_07034
   KEGG R09254; MetaNetX MNXR112689
   Note: Identified by MENECO to produce biomass components

58. tyrosine transaminase (reversible) (r_1063_REV_EXP_1), EC 2.6.1.39, 2.6.1.57
   0.0349794 prot_M7X6L8 + 2-oxoglutarate + L-tyrosine -> 3-(4-hydroxyphenyl)pyruvate + L-glutamate  (cytoplasm)
   Genes: RHTO_00143
   Rhea 15093; KEGG R00734; MetaNetX MNXR105000
   Note: Identified by MENECO to produce biomass components

59. tyrosine transaminase (r_1063_EXP_1), EC 2.6.1.39, 2.6.1.57
   0.0145748 prot_M7X6L8 + 3-(4-hydroxyphenyl)pyruvate + L-glutamate -> 2-oxoglutarate + L-tyrosine  (cytoplasm)
   Genes: RHTO_00143
   Rhea 15093; KEGG R00734; MetaNetX MNXR105000
   Note: Identified by MENECO to produce biomass components

60. tryptophan transaminase (r_1056_EXP_1), EC 2.6.1.39, 2.6.1.57
   0.0499706 prot_M7X6L8 + 2-oxoglutarate + L-tryptophan -> indole-3-pyruvate + L-glutamate  (cytoplasm)
   Genes: RHTO_00143
   Rhea 14093; KEGG R00684; MetaNetX MNXR104947
   Note: Identified by MENECO to produce biomass components

61. tyrosine transaminase (r_1063_EXP_2), EC 2.6.1.39, 2.6.1.57
   0.0136083 prot_M7X1I9 + 3-(4-hydroxyphenyl)pyruvate + L-glutamate -> 2-oxoglutarate + L-tyrosine  (cytoplasm)
   Genes: RHTO_07034
   Rhea 15093; KEGG R00734; MetaNetX MNXR105000
   Note: Identified by MENECO to produce biomass components

62. tryptophan transaminase (r_1056_EXP_2), EC 2.6.1.39, 2.6.1.57
   0.0466571 prot_M7X1I9 + 2-oxoglutarate + L-tryptophan -> indole-3-pyruvate + L-glutamate  (cytoplasm)
   Genes: RHTO_07034
   Rhea 14093; KEGG R00684; MetaNetX MNXR104947
   Note: Identified by MENECO to produce biomass components

63. tyrosine transaminase (reversible) (r_1063_REV_EXP_2), EC 2.6.1.39, 2.6.1.57
   0.03266 prot_M7X1I9 + 2-oxoglutarate + L-tyrosine -> 3-(4-hydroxyphenyl)pyruvate + L-glutamate  (cytoplasm)
   Genes: RHTO_07034
   Rhea 15093; KEGG R00734; MetaNetX MNXR105000
   Note: Identified by MENECO to produce biomass components

64. tyrosine transaminase (reversible) (r_2119_REV), EC 2.6.1.57, 2.6.1.7
   0.03266 prot_M7X1I9 + L-tyrosine + pyruvate -> 3-(4-hydroxyphenyl)pyruvate + L-alanine  (cytoplasm)
   Genes: RHTO_07034
   KEGG R09254; MetaNetX MNXR112689
   Note: Identified by MENECO to produce biomass components

65. alcohol dehydrogenase (ethanol to acetaldehyde) (r_0163), EC 1.1.1.1
   0.00353935 prot_M7XN51 + ethanol + NAD -> acetaldehyde + H+ + NADH  (cytoplasm)
   Genes: RHTO_03062
   Rhea 25290; KEGG R00754; MetaNetX MNXR95725
   Note: Included by getModelFromHomology

66. alcohol dehydrogenase, (acetaldehyde to ethanol) (r_2115_EXP_1), EC 1.1.1.1
   0.00303373 prot_M7XN51 + acetaldehyde + H+ + NADH -> ethanol + NAD  (cytoplasm)
   Genes: RHTO_03062
   Rhea 25290; KEGG R00754; MetaNetX MNXR95725
   Note: Included by getModelFromHomology

67. alcohol dehydrogenase, (acetaldehyde to ethanol) (r_2115_EXP_2), EC 1.1.1.1
   0.00304413 prot_M7X5K1 + acetaldehyde + H+ + NADH -> ethanol + NAD  (cytoplasm)
   Genes: RHTO_03098
   Rhea 25290; KEGG R00754; MetaNetX MNXR95725
   Note: Included by getModelFromHomology

68. acetaldehyde dehydrogenase (r_2116_EXP_1), EC 1.2.1.3
   acetaldehyde + H2O + NAD -> acetate + H+ + NADH  (cytoplasm)
   Genes: RHTO0S_21e01882g
   Rhea 25294; KEGG R00710; MetaNetX MNXR95749
   Note: Included by getModelFromHomology

69. acetaldehyde dehydrogenase (r_2116_EXP_2), EC 1.2.1.3
   0.0910196 prot_M7WSZ7 + acetaldehyde + H2O + NAD -> acetate + H+ + NADH  (cytoplasm)
   Genes: RHTO_02062
   Rhea 25294; KEGG R00710; MetaNetX MNXR95749
   Note: Included by getModelFromHomology

70. acetaldehyde dehydrogenase (r_2116_EXP_3), EC 1.2.1.3
   0.0590637 prot_M7WN91 + acetaldehyde + H2O + NAD -> acetate + H+ + NADH  (cytoplasm)
   Genes: RHTO_04310
   Rhea 25294; KEGG R00710; MetaNetX MNXR95749
   Note: Included by getModelFromHomology

71. acetaldehyde dehydrogenase (r_2116_EXP_4), EC 1.2.1.3
   0.0666458 prot_M7X6W7 + acetaldehyde + H2O + NAD -> acetate + H+ + NADH  (cytoplasm)
   Genes: RHTO_04425
   Rhea 25294; KEGG R00710; MetaNetX MNXR95749
   Note: Included by getModelFromHomology

72. acetaldehyde dehydrogenase (r_2116_EXP_5), EC 1.2.1.3
   0.0641111 prot_M7WLP6 + acetaldehyde + H2O + NAD -> acetate + H+ + NADH  (cytoplasm)
   Genes: RHTO_05680
   Rhea 25294; KEGG R00710; MetaNetX MNXR95749
   Note: Included by getModelFromHomology

73. acetaldehyde dehydrogenase (r_2116_EXP_6), EC 1.2.1.3
   0.0629479 prot_M7WKL7 + acetaldehyde + H2O + NAD -> acetate + H+ + NADH  (cytoplasm)
   Genes: RHTO_05838
   Rhea 25294; KEGG R00710; MetaNetX MNXR95749
   Note: Included by getModelFromHomology

74. aspartate transaminase (r_0217), EC 2.6.1.1
   0.0194971 prot_M7XQ01 [cytoplasm] + L-glutamate [mitochondrion] + oxaloacetate [mitochondrion] -> 2-oxoglutarate [mitochondrion] + L-aspartate [mitochondrion]
   Genes: RHTO_01027
   Rhea 21824; KEGG R00355; MetaNetX MNXR96079
   Note: Included by getModelFromHomology

75. L-erythro-4-hydroxyglutamate:2-oxoglutarate aminotransferase (r_0682), EC 2.6.1.1
   0.0405685 prot_M7XQ01 [cytoplasm] + 2-oxoglutarate [mitochondrion] + erythro-4-hydroxy-L-glutamic acid [mitochondrion] -> 4-hydroxy-2-oxoglutarate [mitochondrion] + L-glutamate [mitochondrion]
   Genes: RHTO_01027
   MetaNetX MNXR97908
   Note: Included by getModelFromHomology

76. aspartate transaminase (r_0218), EC 2.6.1.1
   0.0257474 prot_M7WZC3 [cytoplasm] + 2-oxoglutarate [peroxisome] + L-aspartate [peroxisome] -> L-glutamate [peroxisome] + oxaloacetate [peroxisome]
   Genes: RHTO_00425
   Rhea 21824; KEGG R00355; MetaNetX MNXR96079
   Note: Included by getModelFromHomology

77. aspartate transaminase (reversible) (r_0218_REV), EC 2.6.1.1
   0.0203673 prot_M7WZC3 [cytoplasm] + L-glutamate [peroxisome] + oxaloacetate [peroxisome] -> 2-oxoglutarate [peroxisome] + L-aspartate [peroxisome]
   Genes: RHTO_00425
   Rhea 21824; KEGG R00355; MetaNetX MNXR96079
   Note: Included by getModelFromHomology

78. L-erythro-4-hydroxyglutamate:2-oxoglutarate aminotransferase (r_0683), EC 2.6.1.1
   0.0423792 prot_M7WZC3 [cytoplasm] + 2-oxoglutarate [peroxisome] + erythro-4-hydroxy-L-glutamic acid [peroxisome] -> 4-hydroxy-2-oxoglutarate [peroxisome] + L-glutamate [peroxisome]
   Genes: RHTO_00425
   MetaNetX MNXR97908
   Note: Included by getModelFromHomology

79. tyrosine transaminase (r_1065), EC 2.6.1.1
   0.0203673 prot_M7WZC3 [cytoplasm] + 3-(4-hydroxyphenyl)pyruvate [peroxisome] + L-glutamate [peroxisome] -> 2-oxoglutarate [peroxisome] + L-tyrosine [peroxisome]
   Genes: RHTO_00425
   Rhea 15093; KEGG R00734; MetaNetX MNXR105000
   Note: Included by getModelFromHomology

Genes: RHTO_07353, RHTO_03062, RHTO_03098, RHTO_04708, RHTO_03559, RHTO0S_21e01882g, RHTO_04310, RHTO_04425, RHTO_05680, RHTO_05838, RHTO_00425, RHTO_01027, RHTO_06254, RHTO_00143, RHTO_07034, RHTO_02062